One subsystem of Path2Models BMID000000140325, a genome-scale metabolic model of Ammonifex degensii (strain DSM 10501 / KC4): 6 reactions and 15 genes.
The model assigns no subsystems; reactions are grouped by the KEGG pathway of their KEGG reaction, so a group may be only a fragment of its pathway. Arrows are two-way because the pipeline did not curate directions.

1. UDP-N-acetylmuramoyl-L-alanine:D-glutamate ligase(ADP-forming), EC 6.3.2.9
   H(+) + ADP + phosphate + UDP-N-acetylmuramoyl-L-alanyl-D-glutamate(4-) <-> UDP-N-acetylmuramoyl-L-alaninate(3-) + ATP + D-glutamate  (intracellular)
   Genes: Adeg_1566 or MetaCyc_GHG1_1604_MONOMER
   KEGG R02783

2. glutamate racemase, EC 5.1.1.3
   L-glutamate <-> D-glutamate  (intracellular)
   Genes: Adeg_0479 or MetaCyc_GHG1_492_MONOMER
   KEGG R00260

3. UDP-N-acetylmuramate:L-alanine ligase (ADP-forming), EC 6.3.2.8
   H(+) + UDP-N-acetylmuramoyl-L-alaninate(3-) + ADP + phosphate <-> ATP + L-alanine zwitterion + UDP-N-acetyl-alpha-D-muramate  (intracellular)
   Genes: Adeg_1563 or MetaCyc_GHG1_1601_MONOMER
   KEGG R03193

4. L-Glutamine amidohydrolase, EC 1.4.1.13, 1.4.7.1, 3.5.1.2, 3.5.1.38, 4.3.3.6, 6.3.5.4, 6.3.5.5
   H2O + L-glutamine zwitterion <-> NH4(+) + L-glutamate  (intracellular)
   Genes: Adeg_0386 or Adeg_1891 or MetaCyc_GHG1_7_MONOMER or MetaCyc_GHG1_380_MONOMER or MetaCyc_GHG1_381_MONOMER or MetaCyc_GHG1_392_MONOMER or MetaCyc_GHG1_393_MONOMER
   KEGG R00256

5. L-glutamate:NAD+ oxidoreductase (deaminating), EC 1.4.1.2, 1.4.1.3, 1.4.1.4
   H2O + NAD(+) + L-glutamate <-> H(+) + NADH(2-) + NH4(+) + 2-oxoglutarate  (intracellular)
   Genes: Adeg_0384 or Adeg_1380
   KEGG R00243

6. L-Glutamate:NADP+ oxidoreductase (deaminating), EC 1.4.1.13, 1.4.1.2, 1.4.1.3, 1.4.1.4
   H2O + NADP(+) + L-glutamate <-> H(+) + NH4(+) + 2-oxoglutarate + NADPH  (intracellular)
   Genes: Adeg_0384 or Adeg_1380 or MetaCyc_GHG1_393_MONOMER
   KEGG R00248

Subsystem: D-Glutamine and D-glutamate metabolism